HOT1A3_5OrMore_gapfill_model_SEED_model (wosnat/HOT1A3-model): Glycerophospholipid metabolism
Organism: an organism or community that the file does not name
3 reactions and 3 genes.
The model file names no subsystems; reactions are grouped by the subsystem or pathway that their identifiers have in BiGG, VMH, KEGG or MetaCyc, so a group may be only a fragment of its pathway.

1. sn-Glycero-3-phosphoethanolamine glycerophosphohydrolase (rxn01073_c0), EC 3.1.4.2, 3.1.4.46
   H2O + Glycerophosphoethanolamine → H+ + Glycerol-3-phosphate + Aminoethanol  (cytosol_0)
   Genes: ACZ81_RS05940 or ACZ81_RS02170

2. sn-Glycerol-3-phosphate:NADP+ 2-oxidoreductase (rxn00612_c0), EC 1.1.1.94
   NADP + Glycerol-3-phosphate ⇌ NADPH + H+ + Glycerone-phosphate  (cytosol_0)
   Genes: ACZ81_RS02135

3. sn-Glycerol-3-phosphate:NAD+ 2-oxidoreductase (rxn00611_c0), EC 1.1.1.8, 1.1.1.94
   NAD + Glycerol-3-phosphate ⇌ NADH + H+ + Glycerone-phosphate  (cytosol_0)
   Genes: ACZ81_RS02135

Genes: ACZ81_RS02135, ACZ81_RS05940, ACZ81_RS02170